Lreu_ca (Lactobacillus_reuteri_MM41A_GEM): Butanoate metabolism
Organism: Limosilactobacillus reuteri
5 reactions and 2 genes.
The model file names no subsystems; reactions are grouped by the subsystem or pathway that their identifiers have in BiGG, VMH, KEGG or MetaCyc, so a group may be only a fragment of its pathway.

1. Acetoin dehydrogenase (ACTD), EC 1.1.1.303
   NAD+ + R Acetoin → H+ + NADH + Diacetyl  (cytosol)
   Genes: G_MBLCLPDI_01601

2. Acetoin dehydrogenase (ACTDa)
   NADP+ + R Acetoin → H+ + NADPH + Diacetyl  (cytosol)
   Genes: G_MBLCLPDI_01601

3. Butyrate kinase (BUTKr), EC 2.7.2.7
   ATP + Butyrate (n-C4:0) → ADP + Butanoyl phosphate  (cytosol)

4. Phosphate butyryltransferase (PBUTT), EC 2.3.1.19
   Butanoyl-CoA + Phosphate ⇌ CoA + Butanoyl phosphate  (cytosol)
   Genes: G_MBLCLPDI_00439

5. HCO3 equilibration reaction (HCO3E), EC 4.2.1.1
   CO2 + H2O ⇌ H+ + Bicarbonate  (cytosol)
   Genes: unknown gene